Mannan Metabolism in an organism or community that the file does not name
Subsystem of SRR9219842.asm1 (Gibbons-Lab/2021_microbiome_course_data), a genome-scale metabolic model of an organism or community that the file does not name. It holds 7 reactions and 1 gene.
The model file names no subsystems; reactions are grouped by the subsystem or pathway that their identifiers have in BiGG, VMH, KEGG or MetaCyc, so a group may be only a fragment of its pathway.

reaction | equation | compartment | EC | gene rule | PMID
GALMAN4: Hydrolysis of galactomannan | Galactomannan(n=4 repeat units mannose, alpha-1,4 man) + 3 H2O → D-Galactose + 3 D-Mannose | cytosol | - | k141_473_2 | -
GALMAN6: Hydrolysis of galactomannan | Galactomannan(n=6 repeat units mannose, alpha-1,4 man) + 5 H2O → 2 D-Galactose + 4 D-Mannose | cytosol | - | k141_473_2 | -
GLCMAN4: Hydrolysis of glucomannan | Glucomannan (n=4 repeat units, glc beta-1,4 man) + 3 H2O → D-Glucose + 3 D-Mannose | cytosol | - | k141_473_2 | -
GLCMAN6: Hydrolysis of glucomannan | Glucomannan (n=6 repeat units, glc beta-1,4 man) + 5 H2O → 2 D-Glucose + 4 D-Mannose | cytosol | - | k141_473_2 | -
MANA3: Mannase | H2O + Mannotetraose → D-Mannose + Mannotriose (beta-1,4) | cytosol | - | k141_473_2 | -
MANA2: Mannase | H2O + Mannotriose (beta-1,4) → D-Mannose + Mannobiose (beta-1,4) | cytosol | - | k141_473_2 | -
MANA1: Mannase | H2O + Mannobiose (beta-1,4) → 2 D-Mannose | cytosol | - | k141_473_2 | -